One subsystem of AGORA2 Helicobacter pylori HP260AFi, a genome-scale metabolic model of Helicobacter pylori HP260AFi, version 2.01: 3 reactions and 3 genes.
Reactions are grouped by the subsystem they have in other AGORA2 strains.

1. 2-Isopentenyl-diphosphate:ATP delta2-isopentenyltransferase
   ATP + Dimethylallyl diphosphate + H+ <-> Isopentenyladenosine-5-triphosphate + Diphosphate  (cytoplasm)
   Genes: WP_001952386.1 or HMPREF1448_RS03640

2. O-Acetyl-L-serine acetate-lyase (adding N6-substituted adenine)
   O-Acetyl-L-serine + trans-Zeatin <-> Acetate + H+ + Lupinate  (cytoplasm)
   Genes: WP_001935036.1

3. 2-Isopentenyl-diphosphate:ADP delta2-isopentenyltransferase
   ADP + Dimethylallyl diphosphate + H+ <-> Isopnetenyladenosine-5-diphosphate + Diphosphate  (cytoplasm)
   Genes: WP_001952386.1 or HMPREF1448_RS03640

Subsystem: Zeatin biosynthesis